O-glycan degradation in Escherichia coli DEC11B
Subsystem of AGORA2 Escherichia coli DEC11B, a genome-scale metabolic model of Escherichia coli DEC11B, version 2.01. It holds 5 reactions and 3 genes.

reaction | equation | compartment | EC | gene rule | PMID
GD1b synthase | CMP-N-acetyl-beta-neuraminate(2-) + ganglioside GM1 ⇌ CMP + GD1b + proton | cytosol | - | BD59_RS22670 or WP_000347235.1 | -
GD2 synthase | N-Acetyl-D-galactosaminyl-1,4-beta-N-acetylneuraminyl-2,3-alpha-D- galactosyl-1,4-beta-D-glucosylceramide + CMP-N-acetyl-beta-neuraminate(2-) ⇌ CMP + GD2 + proton | cytosol | - | BD59_RS22670 or WP_000347235.1 | -
GQ1 synthase | CMP-N-acetyl-beta-neuraminate(2-) + GT1a ⇌ CMP + GQ1 + proton | cytosol | - | WP_000347235.1 or BD59_RS22670 | -
GT1b synthase | CMP-N-acetyl-beta-neuraminate(2-) + N-acetylneuraminosyl-D-galactosyl-N-acetyl-D-galactosaminyl-(N-acetylneuraminosyl)-D-galactosyl-D-glucosylceramide dianion ⇌ CMP + GT1b + proton | cytosol | - | BD59_RS22670 or WP_000347235.1 | -
Sialidase, Cytosol (Neu2) | GT1b + Water → N-acetylneuraminate + GD1b | cytosol | - | WP_000871517.1 | -